One subsystem of AGORA2 Bacteroides thetaiotaomicron CL09T03C10, a genome-scale metabolic model of Bacteroides thetaiotaomicron CL09T03C10, version 2.01: 11 reactions and 14 genes.

1. 3-deoxy-D-arabino-heptulosonate 7-phosphate synthetase, EC 4.1.2.15
   D-Erythrose 4-phosphate + H2O + Phosphoenolpyruvate -> 2-Dehydro-3-deoxy-D-arabino-heptonate 7-phosphate + phosphate  (cytosol)
   Genes: unknown genes and HMPREF1057_RS06575

2. 3-dehydroquinate synthase, EC 4.2.3.4
   2-Dehydro-3-deoxy-D-arabino-heptonate 7-phosphate -> 3-Dehydroquinate + phosphate  (cytosol)
   Genes: HMPREF1057_RS06265

3. 3-dehydroquinate dehydratase, irreversible, EC 4.2.1.10
   3-Dehydroquinate -> 3-Dehydroshikimate + H2O  (cytosol)
   Genes: HMPREF1057_RS11020

4. shikimate dehydrogenase, EC 1.1.1.25
   3-Dehydroshikimate + H+ + NADPH <-> NADP+ + Shikimate  (cytosol)
   Genes: HMPREF1057_RS05270

5. shikimate kinase, EC 2.7.1.71
   ATP + Shikimate -> ADP + H+ + Shikimate 5-phosphate  (cytosol)
   Genes: 997888.3.2212_1.peg

6. 3-phosphoshikimate 1-carboxyvinyltransferase, EC 2.5.1.19
   Phosphoenolpyruvate + Shikimate 5-phosphate <-> 5-O-(1-Carboxyvinyl)-3-phosphoshikimate + phosphate  (cytosol)
   Genes: 997888.3.2947.peg

7. chorismate synthase, EC 4.2.3.5
   5-O-(1-Carboxyvinyl)-3-phosphoshikimate -> chorismate + phosphate  (cytosol)
   Genes: 997888.3.2827_9.peg

8. chorismate mutase, EC 5.4.99.5
   chorismate -> Prephenate  (cytosol)
   Genes: 997888.3.4033_10.peg

9. L-arogenate:2-oxoglutarate aminotransferase, EC 2.6.1.57
   L-Arogenate + Oxaloacetate <-> L-aspartate + Prephenate  (cytosol)
   Genes: 997888.3.3100_21.peg or 997888.3.3291_21.peg or 997888.3.4032_16_21.peg or 997888.3.4032_16_21.peg or 997888.3.485_20.peg or 997888.3.62_21.peg

10. prephenate dehydratase, EC 4.2.1.51
   H+ + Prephenate -> CO2 + H2O + keto-phenylpyruvate  (cytosol)
   Genes: 997888.3.4031_13.peg

11. Phenylalanine Transaminase, EC 2.6.1.1, 2.6.1.42, 2.6.1.5, 2.6.1.57, 2.6.1.58, 2.6.1.9
   2-Oxoglutarate + L-phenylalanine <-> L-glutamate + keto-phenylpyruvate  (cytosol)
   Genes: 997888.3.3100_21.peg or 997888.3.3291_21.peg or 997888.3.4032_16_21.peg or 997888.3.4032_16_21.peg or 997888.3.485_20.peg or 997888.3.62_21.peg

Subsystem: Phenylalanine metabolism